Cardiolipin Biosynthesis CL(8:0/a-17:0/a-25:0/a-25:0) (PW576505)

Organism: Bos taurus
Category: Metabolic
Propagated by homology from PW371790

Summary:
Cardiolipin (CL) is an important component of the inner mitochondrial membrane where it constitutes about 20% of the total lipid composition. It is essential for the optimal function of numerous enzymes that are involved in mitochondrial energy metabolism (Wikipedia). Cardiolipin biosynthesis occurs mainly in the mitochondria, but there also exists an alternative synthesis route for CDP-diacylglycerol that takes place in the endoplasmic reticulum. This second route may supplement this pathway. All membrane-localized enzymes are coloured dark green in the image. First, dihydroxyacetone phosphate (or glycerone phosphate) from glycolysis is used by the cytosolic enzyme glycerol-3-phosphate dehydrogenase [NAD(+)] to synthesize sn-glycerol 3-phosphate. Second, the mitochondrial outer membrane enzyme glycerol-3-phosphate acyltransferase esterifies an acyl-group to the sn-1 position of sn-glycerol 3-phosphate to form 1-acyl-sn-glycerol 3-phosphate (lysophosphatidic acid or LPA). Third, the enzyme 1-acyl-sn-glycerol-3-phosphate acyltransferase converts LPA into phosphatidic acid (PA or 1,2-diacyl-sn-glycerol 3-phosphate) by esterifying an acyl-group to the sn-2 position of the glycerol backbone. PA is then transferred to the inner mitochondrial membrane to continue cardiolipin synthesis. Fourth, magnesium-dependent phosphatidate cytidylyltransferase catalyzes the conversion of PA into CDP-diacylglycerol. Fifth, CDP-diacylglycerol--glycerol-3-phosphate 3-phosphatidyltransferase synthesizes phosphatidylglycerophosphate (PGP). Sixth, phosphatidylglycerophosphatase and protein-tyrosine phosphatase dephosphorylates PGP to form phosphatidylglycerol (PG). Last, cardiolipin synthase catalyzes the synthesis of cardiolipin by transferring a phosphatidyl group from a second CDP-diacylglycerol to PG. It requires a divalent metal cation cofactor.

Reactions among these elements:
1. Dihydroxyacetone phosphate + NADH => Glycerol 3-phosphate + NAD; catalyst: Glycerol-3-phosphate dehydrogenase [NAD(+)], cytoplasmic (GPD1)
2. Octanoyl-CoA + Glycerol 3-phosphate => Coenzyme A + LysoPA(8:0/0:0); catalyst: Glycerol-3-phosphate acyltransferase (GNPAT)
3. LysoPA(8:0/0:0) + Anteisoheptadecanoyl-CoA => Coenzyme A + PA(8:0/a-17:0); catalyst: 1-Acyl-sn-glycerol-3-phosphate acyltransferase epsilon

Proteins:
Glycerol-3-phosphate dehydrogenase [NAD(+)], cytoplasmic (GPD1, Q5EA88); Glycerol-3-phosphate dehydrogenase [NAD(+)], cytoplasmic (GPD1, Q2HJE6); Phosphatidate cytidylyltransferase 2 (CDS2, A0JNC1); CDP-diacylglycerol--glycerol-3-phosphate 3-phosphatidyltransferase, mitochondrial (PGS1, Q2KJ28); Glycerol-3-phosphate acyltransferase; 1-Acyl-sn-glycerol-3-phosphate acyltransferase epsilon; Phosphatidylglycerophosphatase and protein-tyrosine phosphatase 1; Cardiolipin synthase

Genes in the diagram:
GPAM, AGPAT4, PTPMT1, CRLS1

Metabolites:
Anteisoheptadecanoyl-CoA; CDP-DG(a-25:0/a-25:0); Coenzyme A; Cytidine monophosphate; Cytidine triphosphate; Dihydroxyacetone phosphate; Glycerol 3-phosphate; Hydrogen Ion; LysoPA(8:0/0:0); NAD; NADH; Octanoyl-CoA; PA(8:0/a-17:0); PG(16:0/16:0); Phosphate; Pyrophosphate; Water